Two-component system - Bacillus subtilis QB928
KEGG pathway bsq02020
Organism: Bacillus subtilis QB928 (Prokaryotes > Bacteria > Bacilli > Bacillus)
The steps and any description are KEGG's general ones. This genome's genes are matched to them by orthology.
Class: Environmental Information Processing > Signal transduction

[Interactions and regulation (reference wiring, genes placed by orthology)]
Orthophosphate is linked to phoR (relation type not given).
phoR activates phoP by phosphorylation.
phoP induces expression of phoB/phoA and phoD.
cssS activates cssR by phosphorylation.
cssR induces expression of htrA/htrB.
Oxygen is linked to resE (relation type not given).
resE activates resD by phosphorylation.
resD induces expression of ctaA.
walK activates walR by phosphorylation.
walR induces expression of sacB.
Bacitracin is linked to bceS (relation type not given).
bceS activates bceR by phosphorylation.
bceR induces expression of bceA and bceB.
yxdK activates yxdJ by phosphorylation.
yxdJ induces expression of yxdL and yxdM.
ykoH activates ykoG by phosphorylation.

[Genes]
phoR (B657_29100): Two-component sensor histidine kinase [K07636; EC 2.7.13.3]
phoP (B657_29110): Two-component response regulator [K07658]
phoB (B657_05740): Alkaline phosphatase III [K01077; EC 3.1.3.1]
phoA (B657_09410): Alkaline phosphatase [K01077; EC 3.1.3.1]
phoD (B657_02620): Phosphodiesterase/alkaline phosphatase [K01113; EC 3.1.3.1]
[EC:3.1.3.1]
pstS (B657_24990): Phosphate ABC transporter (binding lipoprotein) [K02040]
cssS (B657_33020): Two-component sensor histidine kinase [K07650; EC 2.7.13.3]
cssR (B657_33010): Two-component response regulator [K07770]
htrA (B657_12900): Membrane bound serine protease Do, quality controlprotease [K04771; EC 3.4.21.107]
htrB (B657_33000): HtrA-like serine protease [K04771; EC 3.4.21.107]
pucM (B657_32460): Urate oxidase structural factor [K07127; EC 3.5.2.17]
yvzB (B657_35150): Putative flagellin [K02406]
hag (B657_35360): Flagellin protein [K02406]
sigD (B657_16470): RNA polymerase sigma-28 factor (sigma-D) [K02405]
motA (B657_13690): Motility protein [K02556]
ytxD (B657_29730): Putative flagellar motor component [K02556]
resE (B657_23110): Two-component sensor histidine kinase [K07651; EC 2.7.13.3]
resD (B657_23120): Two-component response regulator [K07775]
ctaA (B657_14870): Heme-A synthase [K02259; EC 1.17.99.9]
walK (B657_40400): Two-component sensor histidine kinase [YycG] [K07652; EC 2.7.13.3]
walR (B657_40410): Two-component response regulator [YycF] [K07668]
sacB (B657_34450): Levansucrase [K00692; EC 2.4.1.10]
dnaA (B657_00010): Chromosomal replication initiator protein DnaA [K02313]
bceS (B657_30390): Two-component sensor histidine kinase controllingresistance [K11629; EC 2.7.13.3]
bceR (B657_30400): Two-component response regulator controllingresistance [K11630]
bceA (B657_30380): Bacitracin ABC efflux transporter (ATP-bindingprotein) [K11631]
bceB (B657_30370): ABC transporter (permease) [K11632]
dltA (B657_38500): D-alanine:D-alanyl-carrier protein ligase [K03367; EC 6.1.1.13]
dltB (B657_38510): Putative D-alanine esterase for lipoteichoic acid [K03739]
dltC (B657_38520): D-alanyl carrier protein [K14188; EC 6.1.1.13]
dltD (B657_38530): Putative D-alanine esterase for lipoteichoic acidand [K03740]
mprF (B657_08425): Enzyme involved in lysinylation of phospholipids [K14205; EC 2.3.2.3]
yxdK (B657_39650): Two-component sensor histidine kinase [YxdJ] [K11633; EC 2.7.13.3]
yxdJ (B657_39660): Two-component response regulator [YxdK] [K11634]
yxdL (B657_39640): ABC transporter (ATP-binding protein) [K11635]
yxdM (B657_39630): ABC transporter (permease) [K11636]
yodJ (B657_19620): D-alanyl-D-alanine carboxypeptidase lipoprotein [K07260; EC 3.4.17.14]
ykoH (B657_13260): Two-component sensor histidine kinase [YkoG] [K18940; EC 2.7.13.3]
ykoG (B657_13250): Two-component response regulator [YkoH] [K18941]
kinA (B657_13990): Sporulation-specific ATP-dependent proteinhistidine [K02491; EC 2.7.13.3]
kinB (B657_31450): Two-component sensor histidine kinase [K07697; EC 2.7.13.3]
kapB (B657_31460): Factor required for KinB signal transduction andactivation [K06347]
kinC (B657_14490): Two-component sensor histidine kinase [K07698; EC 2.7.13.3]
